One subsystem of ARA (lmarmiesse/TIMViz), a genome-scale metabolic model of Arabidopsis thaliana: 13 reactions and 25 genes.

1. RXN-1063
   2 NADPH + oxygen + oleate → H2O + 18-hydroxyoleate + 2 NADP+  (cytosol)
   Genes: GQT-519 or GQT-2748 or GQT-2258 or GQT-1909 or GQT-1370 or CYP94D2 [AT3G56630] or CYP86C2 [AT3G26125] or CYP94D1 [AT1G34540] or CYP86B1 [AT5G23190] or CYP86A7 [AT1G63710] or CYP86A4 [AT1G01600] or CYP86A2 [AT4G00360] or CYP86A1 [AT5G58860] or CYP94C1 [AT2G27690] or CYP86A8 [AT2G45970] or CYP704B1 [AT1G69500] or GQT-519 or GQT-2748 or GQT-2258 or GQT-1909 or GQT-1370 or CYP94D2 [AT3G56630] or CYP86C2 [AT3G26125] or CYP94D1 [AT1G34540] or CYP86B1 [AT5G23190] or CYP86A7 [AT1G63710] or CYP86A4 [AT1G01600] or CYP86A2 [AT4G00360] or CYP86A1 [AT5G58860] or CYP94C1 [AT2G27690] or CYP86A8 [AT2G45970] or CYP704B1 [AT1G69500]

2. RXN-2121
   18-hydroxyoleate + NADP+ → H+ + 18-oxo-oleate + NADPH  (cytosol)
   Genes: AT5G51950 or AT5G51930 or AT3G56060 or AT1G14185 or AT1G12570 or GQT-947 or GQT-2798 or HTH [AT1G72970] or AT5G51950 or AT5G51930 or AT3G56060 or AT1G14185 or AT1G12570 or GQT-947 or GQT-2798 or HTH [AT1G72970]

3. RXN-1062
   H+ + NADPH + oxygen + 16-hydroxypalmitate → 10,16-dihydroxypalmitate + H2O + NADP+  (cytosol)
   Genes: CYP77A6 [AT3G10570]

4. RXN-2122
   18-oxo-oleate + H2O + NADP+ → 2 H+ + NADPH + octadecenedioate  (cytosol)

5. RXN-1061
   H+ + oxygen + NADPH + palmitate → H2O + 16-hydroxypalmitate + NADP+  (cytosol)
   Genes: GQT-519 or GQT-2748 or GQT-2258 or GQT-1909 or GQT-1370 or CYP94D2 [AT3G56630] or CYP86C2 [AT3G26125] or CYP94D1 [AT1G34540] or CYP86A1 [AT5G58860] or CYP86B1 [AT5G23190] or CYP86A2 [AT4G00360] or CYP86A7 [AT1G63710] or CYP86A4 [AT1G01600] or CYP94C1 [AT2G27690] or CYP86A8 [AT2G45970] or GQT-519 or GQT-2748 or GQT-2258 or GQT-1909 or GQT-1370 or CYP94D2 [AT3G56630] or CYP86C2 [AT3G26125] or CYP94D1 [AT1G34540] or CYP86A1 [AT5G58860] or CYP86B1 [AT5G23190] or CYP86A2 [AT4G00360] or CYP86A7 [AT1G63710] or CYP86A4 [AT1G01600] or CYP94C1 [AT2G27690] or CYP86A8 [AT2G45970]

6. RXN-9803
   H2O + NADP+ + 16-oxo-palmitate → 2 H+ + NADPH + hexadecanedioate  (cytosol)

7. RXN-9805
   H+ + oxygen + NADPH + 9,10-epoxystearate → H2O + NADP+ + 9,10-epoxy-18-hydroxystearate  (cytosol)
   Genes: CYP94C1 [AT2G27690]

8. RXN-9802
   16-hydroxypalmitate + NADP+ → H+ + NADPH + 16-oxo-palmitate  (cytosol)
   Genes: AT5G51950 or AT5G51930 or AT3G56060 or AT1G14185 or AT1G12570 or GQT-947 or GQT-2798 or HTH [AT1G72970]

9. RXN-9807
   H+ + oxygen + NADPH + (9R,10S)-dihydroxystearate → H2O + 9,10,18-trihydroxystearate + NADP+  (cytosol)

10. RXN-1065
   H2O + 9,10-epoxy-18-hydroxystearate → 9,10,18-trihydroxystearate  (cytosol)

11. RXN-9806
   H2O + 9,10-epoxystearate → (9R,10S)-dihydroxystearate  (cytosol)

12. RXN-1064
   18-hydroxyoleate + a lipid hydroperoxide → Alcohols + 9,10-epoxy-18-hydroxystearate  (cytosol)

13. RXN-9804
   oleate + a lipid hydroperoxide → Alcohols + 9,10-epoxystearate  (cytosol)

Subsystem: cutin biosynthesis